One subsystem of P1_B3 (Mvgnu/glyclact), a genome-scale metabolic model of an organism or community that the file does not name: 4 reactions and 3 genes.
The model file names no subsystems; reactions are grouped by the subsystem or pathway that their identifiers have in BiGG, VMH, KEGG or MetaCyc, so a group may be only a fragment of its pathway.

1. Acyl Carrier Protein Synthase, EC 3.6.1.-
   Coenzyme A + H2O → 2 H+ + Pantetheine 4'-phosphate + Adenosine 3',5'-bisphosphate  (cytosol)
   Genes: BBFJKGGH_01794

2. Adenosylcobinamide-phosphate synthase, EC 6.3.1.10
   Adenosyl-cobyric acid + 1-Aminopropan-2-ol + ATP → Adenosyl cobinamide + ADP + H+ + Phosphate  (cytosol)
   Genes: BBFJKGGH_01311

3. Adenosylcobinamide-phosphate synthase, EC 6.3.1.10
   Adenosyl-cobyric acid + D-1-Aminopropan-2-ol O-phosphate + ATP → Adenosyl cobinamide phosphate + ADP + H+ + Phosphate  (cytosol)
   Genes: BBFJKGGH_01311

4. Phosphopantothenate-cysteine ligase, EC 6.3.2.5
   D-4'-Phosphopantothenate + CTP + L-Cysteine → N-((R)-4-Phosphopantothenoyl)-L-cysteine + CDP + H+ + Phosphate  (cytosol)
   Genes: BBFJKGGH_03590

Genes: BBFJKGGH_01794, BBFJKGGH_01311, BBFJKGGH_03590

Subsystem: Vitamins and Cofactor Biosynthesis